AGORA2 Enterococcus faecium E1162: Sphingolipid metabolism
Organism: Enterococcus faecium E1162
7 reactions and 10 genes.

1. N-Acetyl-D-galactosaminyl-(N-acetylneuraminyl)-D-galactosyl-D-glucosylceramide Hydrolase
   N-Acetyl-D-galactosaminyl-1,4-beta-N-acetylneuraminyl-2,3-alpha-D- galactosyl-1,4-beta-D-glucosylceramide + Water <-> N-acetylneuraminate + GA2  (cytosol)
   Genes: EFME1162_RS10590 or WP_002287583.1 or WP_002296776.1 or EFME1162_RS19050 or EFME1162_RS15880 or EFME1162_RS17725

2. (N-Acetylneuraminyl)-D-galactosyl-D-glucosylceramide hydrolase
   beta-D-Galactosyl-1,4-beta-D-glucosylceramide + N-acetylneuraminate <-> alpha-N-acetylneuraminosyl-(2->3)-beta-D-galactosyl-(1->4)-beta-D-glucosylceramide(1-) + Water  (cytosol)
   Genes: WP_002296776.1 or WP_002287583.1 or EFME1162_RS10590 or EFME1162_RS19050 or EFME1162_RS15880 or EFME1162_RS17725

3. beta-D-Galactosyl-1,4-beta-D-glucosylceramide galactohydrolase
   beta-D-Galactosyl-1,4-beta-D-glucosylceramide + Water <-> D-Galactose + D-glucosyl-N-acylsphingosine  (cytosol)
   Genes: E6A31_RS07475 [WP_002289516.1]

4. Digalactosylceramide galactohydrolase
   Digalactosylceramide + Water <-> D-Galactose + D-galactosyl-N-acylsphingosine  (cytosol)
   Genes: WP_002296814.1 or WP_002296810.1

5. beta-D-Galactosyl-1,4-beta-D-glucosylceramide galactohydrolase
   beta-D-Galactosyl-1,4-beta-D-glucosylceramide + Water <-> beta D-Galactose + D-glucosyl-N-acylsphingosine  (cytosol)
   Genes: E6A31_RS07475 [WP_002289516.1]

6. Sialidase, Cytosol (Neu2)
   N-acetylneuraminosyl-D-galactosyl-N-acetyl-D-galactosaminyl-(N-acetylneuraminosyl)-D-galactosyl-D-glucosylceramide dianion + Water -> N-acetylneuraminate + ganglioside GM1  (cytosol)
   Genes: EFME1162_RS10590 or WP_002287583.1 or WP_002296776.1 or EFME1162_RS15880 or EFME1162_RS19050 or EFME1162_RS17725

7. Serine C-Palmitoyltransferase, EC 2.3.1.50
   proton + Palmitoyl-CoA (n-C16:0CoA) + L-serine -> (2S)-1-hydroxy-3-oxooctadecan-2-aminium + Carbon dioxide + Coenzyme A  (cytosol)
   Genes: pflB [WP_002289265.1]

Genes: EFME1162_RS10590, WP_002287583.1, WP_002296776.1, EFME1162_RS19050, EFME1162_RS15880, EFME1162_RS17725, E6A31_RS07475, WP_002296814.1, WP_002296810.1, pflB